AGORA2 Streptococcus anginosus 1 2 62CV: Propanoate metabolism
Organism: Streptococcus anginosus 1 2 62CV
3 reactions and 4 genes.

reaction | equation | compartment | EC | gene rule | PMID
OBTFL: 2-Oxobutanoate formate lyase | 2-Oxobutanoate + CoA → Formate + Propanoyl-CoA | cytosol | 2.3.1.54 | 742820.3.peg.1681 or 742820.3.peg.187 | -
PTA2: Phosphate acetyltransferase | phosphate + Propanoyl-CoA → CoA + Propanoyl phosphate | cytosol | 2.3.1.8 | 742820.3.peg.322 | -
PPAKr: Propionate kinase | ADP + Propanoyl phosphate ⇌ ATP + Propionate | cytosol | 2.7.2.1 | 742820.3.peg.1652 | -

Genes: 742820.3.peg.1681, 742820.3.peg.187, 742820.3.peg.1652, 742820.3.peg.322